Polyprenyl Metabolism in an organism or community that the file does not name
Subsystem of SRR9206312.asm1 (Gibbons-Lab/2021_microbiome_course_data), a genome-scale metabolic model of an organism or community that the file does not name. It holds 8 reactions and 4 genes.
The model file names no subsystems; reactions are grouped by the subsystem or pathway that their identifiers have in BiGG, VMH, KEGG or MetaCyc, so a group may be only a fragment of its pathway.

1. HMEDS
   2-C-methyl-D-erythritol 2,4-cyclodiphosphate + 2 Reduced ferredoxin -> 2 Oxidized ferredoxin + H2O + Hmbpp c  (cytosol)
   Genes: k141_22_2

2. HMEDR
   2 H+ + Hmbpp c + Nicotinamide adenine dinucleotide - reduced -> H2O + Isopentenyl diphosphate + Nicotinamide adenine dinucleotide  (cytosol)
   Genes: k141_121_23

3. DCPDPS
   Farnesyl diphosphate + 7 Isopentenyl diphosphate -> (E,E,E,E,E,E,E,Z,Z) Decaprenyl diphosphate + 7 Diphosphate  (cytosol)

4. UDPDPS2
   (E,E,E,E,E,E,E,Z,Z) Decaprenyl diphosphate + Isopentenyl diphosphate + H+ -> Diphosphate + Undecaprenyl diphosphate  (cytosol)
   Genes: k141_144_26

5. Decaprenyl synthase, EC 2.5.1.91
   Farnesyl diphosphate + 7 Isopentenyl diphosphate -> All trans Decaprenyl diphosphate + 7 Diphosphate  (cytosol)
   Genes: k141_144_26 or k141_25_6

6. Undecaprenyl-diphosphate synthase
   All trans Decaprenyl diphosphate + Isopentenyl diphosphate + H+ -> Diphosphate + Undecaprenyl diphosphate  (cytosol)
   Genes: k141_144_26

7. IPDPUDCT
   Geranylgeranyl diphosphate + 7 Isopentenyl diphosphate + H+ -> 7 Diphosphate + Undecaprenyl diphosphate  (cytosol)
   Genes: k141_144_26

8. 2C-methyl-D-erythritol 2,4 cyclodiphosphate dehydratase
   2-C-methyl-D-erythritol 2,4-cyclodiphosphate + H+ -> 1-hydroxy-2-methyl-2-(E)-butenyl 4-diphosphate + H2O  (cytosol)
   Genes: k141_22_2

Genes: k141_144_26, k141_25_6, k141_121_23, k141_22_2